One subsystem of AGORA2 Roseburia intestinalis L1 82, a genome-scale metabolic model of Roseburia intestinalis L1 82, version 2.01: 3 reactions and 5 genes.

1. AMP,sulfite:(FAD) oxidoreductase, EC 1.8.99.2
   AMP + Flavin adenine dinucleotide oxidized + 2 proton + Sulfite <=> 5-adenylyl sulfate(2-) + Flavin adenine dinucleotide reduced  (cytosol)
   Genes: 536231.5.peg.1045 and 536231.5.peg.1046

2. Sulfate adenyltransferase, EC 2.7.7.4
   ATP + GTP + Water + sulfate => 5-adenylyl sulfate(2-) + GDP + hydrogenphosphate + Diphosphate  (cytosol)
   Genes: 536231.5.peg.1047 and 536231.5.peg.1048

3. Thioredoxin reductase (EC 1.8.1.9)
   proton + Nicotinamide adenine dinucleotide phosphate - reduced + Oxidized thioredoxin <=> Nicotinamide adenine dinucleotide phosphate + Reduced thioredoxin  (cytosol)
   Genes: 536231.5.peg.3399

Genes: 536231.5.peg.1045, 536231.5.peg.1046, 536231.5.peg.1047, 536231.5.peg.1048, 536231.5.peg.3399

Subsystem: Sulfur metabolism